One subsystem of SR_LR_Cellulose (itsamit/BovineGut), a genome-scale metabolic model of an organism or community that the file does not name: 168 reactions and 127 genes.
The model file names no subsystems; reactions are grouped by the subsystem or pathway that their identifiers have in BiGG, VMH, KEGG or MetaCyc, so a group may be only a fragment of its pathway.

1. Transport of dicarboxylates extracellular, EC 2.A.56.-.-
   H+ [extracellular space] + Fumarate [extracellular space] <=> Fumarate [c0sr] + H+ [c0sr]
   Genes: fig|6666666.1104745.peg.2548

2. hydrogenase (ubiquinone-8: 2 protons), EC 1.18.99.1
   H2 [c0sr] + Ubiquinone-8 [c0sr] + 2 H+ [c0sr] => Ubiquinol-8 [c0sr] + 2 H+ [extracellular space]
   Genes: (fig|6666666.1104745.peg.1752) and unknown genes

3. Transport of succinate extracellular, EC 2.A.56.-.-
   Succinate [c0sr] + H+ [c0sr] => Succinate [extracellular space] + H+ [extracellular space]
   Genes: fig|6666666.1104745.peg.2548

4. L-methionine R-oxide transport via ABC system
   L-methionine R-oxide [extracellular space] + H2O [c0sr] + ATP [c0sr] => L-methionine R-oxide [c0sr] + ADP [c0sr] + Phosphate [c0sr] + H+ [c0sr]
   Genes: (fig|6666666.1104745.peg.1311 or fig|6666666.1104745.peg.1770) and (fig|6666666.1104745.peg.1313 or fig|6666666.1104745.peg.1769) and unknown gene

5. Lead (Pb+2) ABC transporter
   Pb [c0sr] + H2O [c0sr] + ATP [c0sr] => Pb [extracellular space] + ADP [c0sr] + Phosphate [c0sr] + H+ [c0sr]
   Genes: fig|6666666.1104745.peg.1025 or fig|6666666.1104745.peg.927 or fig|6666666.1104745.peg.2806 or fig|6666666.1104745.peg.2805 or fig|6666666.1104745.peg.2233 or fig|6666666.1104745.peg.2466

6. phosphate ABC transporter permease protein
   PPi [extracellular space] + H+ [extracellular space] <=> PPi [c0sr] + H+ [c0sr]
   Genes: fig|6666666.1104745.peg.2551

7. salicin transport via PEP:Pyr PTS
   Salicin [extracellular space] + Phosphoenolpyruvate [c0sr] <=> Salicin-6P [c0sr] + Pyruvate [c0sr]
   Genes: (fig|6666666.1104745.peg.2294) and unknown gene and (fig|6666666.1104745.peg.2294) and (fig|6666666.1104745.peg.2294) and (fig|6666666.1104745.peg.1798)

8. D-glucosamine transport via PEP:Pyr PTS
   GLUM [extracellular space] + Phosphoenolpyruvate [c0sr] <=> D-Glucosamine phosphate [c0sr] + Pyruvate [c0sr]
   Genes: unknown gene and (fig|6666666.1104745.peg.1798)

9. D-fructose transport via PEP:Pyr PTS
   D-Fructose [extracellular space] + Phosphoenolpyruvate [c0sr] <=> D-fructose-1-phosphate [c0sr] + Pyruvate [c0sr]
   Genes: (fig|6666666.1104745.peg.1924) and unknown gene and (fig|6666666.1104745.peg.1924) and (fig|6666666.1104745.peg.1924) and (fig|6666666.1104745.peg.1798)

10. mannitol transport via PEP:Pyr PTS
   D-Mannitol [extracellular space] + Phosphoenolpyruvate [c0sr] <=> D-mannitol-1-phosphate [c0sr] + Pyruvate [c0sr]
   Genes: (fig|6666666.1104745.peg.1798) and (fig|6666666.1104745.peg.1478) and (fig|6666666.1104745.peg.1478) and unknown gene and (fig|6666666.1104745.peg.1478)

11. maltose transport via PEP:Pyr PTS
   Maltose [extracellular space] + Phosphoenolpyruvate [c0sr] <=> maltose-6-phosphate [c0sr] + Pyruvate [c0sr]
   Genes: unknown genes and (fig|6666666.1104745.peg.1798) and unknown gene

12. sucrose transport via PEP:Pyr PTS
   Sucrose [extracellular space] + Phosphoenolpyruvate [c0sr] <=> 6-Phosphosucrose [c0sr] + Pyruvate [c0sr]
   Genes: (fig|6666666.1104745.peg.1887) and (fig|6666666.1104745.peg.1887) and unknown gene and (fig|6666666.1104745.peg.1798)

13. Galactitol transport via PEP:Pyr PTS
   Dulcose [extracellular space] + Phosphoenolpyruvate [c0sr] <=> Galactitol 1-phosphate [c0sr] + Pyruvate [c0sr]
   Genes: (fig|6666666.1104745.peg.224) and (fig|6666666.1104745.peg.223) and unknown genes and (fig|6666666.1104745.peg.1798)

14. N-Acetyl-D-glucosamine transport via PEP:Pyr PTS
   N-Acetyl-D-glucosamine [extracellular space] + Phosphoenolpyruvate [c0sr] <=> Pyruvate [c0sr] + N-Acetyl-D-glucosamine 6-phosphate [c0sr]
   Genes: unknown gene and (fig|6666666.1104745.peg.2482 or fig|6666666.1104745.peg.2689) and (fig|6666666.1104745.peg.1798) and (fig|6666666.1104745.peg.2482 or fig|6666666.1104745.peg.2689)

15. arbutin transport via PEP:Pyr PTS
   Ursin [extracellular space] + Phosphoenolpyruvate [c0sr] <=> Arbutin-6P [c0sr] + Pyruvate [c0sr]
   Genes: (fig|6666666.1104745.peg.2294) and (fig|6666666.1104745.peg.1798) and (fig|6666666.1104745.peg.2294) and unknown gene and (fig|6666666.1104745.peg.2294)

16. D-sorbitol transport via PEP:Pyr PTS
   Sorbitol [extracellular space] + Phosphoenolpyruvate [c0sr] <=> Sorbitol 6-phosphate [c0sr] + Pyruvate [c0sr]
   Genes: (fig|6666666.1104745.peg.1866) and (fig|6666666.1104745.peg.1798) and unknown genes

17. D-mannose transport via PEP:Pyr PTS
   D-Mannose [extracellular space] + Phosphoenolpyruvate [c0sr] <=> D-mannose-6-phosphate [c0sr] + Pyruvate [c0sr]
   Genes: fig|6666666.1104745.peg.2115 or fig|6666666.1104745.peg.2223 or ((fig|6666666.1104745.peg.1798) and (fig|6666666.1104745.peg.2118) and (fig|6666666.1104745.peg.2116 or fig|6666666.1104745.peg.2224) and unknown gene and (fig|6666666.1104745.peg.2225 or fig|6666666.1104745.peg.2117))

18. trehalose transport via PEP:Pyr PTS
   TRHL [extracellular space] + Phosphoenolpyruvate [c0sr] <=> Trehalose 6-phosphate [c0sr] + Pyruvate [c0sr]
   Genes: unknown genes and (fig|6666666.1104745.peg.1798)

19. Na plus Proline L symporter
   L-Proline [extracellular space] + Na+ [extracellular space] <=> L-Proline [c0sr] + Na+ [c0sr]
   Genes: fig|6666666.1104745.peg.1175

20. Cadmium translocating P type ATPase, EC 3.6.3.3, 3.6.3.46, 3.A.3.-.-
   Cd2+ [c0sr] + H2O [c0sr] + ATP [c0sr] => Cd2+ [extracellular space] + ADP [c0sr] + Phosphate [c0sr] + H+ [c0sr]
   Genes: fig|6666666.1104745.peg.1025 or fig|6666666.1104745.peg.927 or fig|6666666.1104745.peg.2806 or fig|6666666.1104745.peg.2805 or fig|6666666.1104745.peg.2233 or fig|6666666.1104745.peg.2466

21. cadminum transport out via antiport
   H+ [extracellular space] + K+ [extracellular space] + Cd2+ [c0sr] <=> H+ [c0sr] + K+ [c0sr] + Cd2+ [extracellular space]
   Genes: fig|6666666.1104745.peg.1402

22. Cob(1)alamin transport via ABC system, EC 3.6.3.33
   Cbl [extracellular space] + H2O [c0sr] + ATP [c0sr] => Cbl [c0sr] + ADP [c0sr] + Phosphate [c0sr] + H+ [c0sr]
   Genes: unknown gene and (fig|6666666.1104745.peg.2416) and unknown genes

23. H2Ot5
   H2O [c0sr] => H2O [extracellular space]
   Genes: unknown gene

24. Na plus glutamate symport
   L-Glutamate [extracellular space] + Na+ [extracellular space] <=> L-Glutamate [c0sr] + Na+ [c0sr]
   Genes: fig|6666666.1104745.peg.1319 or fig|6666666.1104745.peg.2194 or fig|6666666.1104745.peg.1140 or fig|6666666.1104745.peg.2220

25. GLUt2
   L-Glutamate [extracellular space] + H+ [extracellular space] <=> L-Glutamate [c0sr] + H+ [c0sr]
   Genes: fig|6666666.1104745.peg.1319

26. L-arabinose transport via proton symport
   L-Arabinose [extracellular space] + H+ [extracellular space] <=> H+ [c0sr] + L-Arabinose [c0sr]
   Genes: fig|6666666.1104745.peg.1987

27. chromate transport out via proton antiport, EC 2.A.51.-.-
   chromate [c0sr] + H+ [extracellular space] <=> chromate [extracellular space] + H+ [c0sr]
   Genes: fig|6666666.1104745.peg.477 or fig|6666666.1104745.peg.476

28. transport of (r)-3-hydroxybutanoate [extraorganism-cytosol](passive)
   (R)-3-Hydroxybutanoate [extracellular space] <=> (R)-3-Hydroxybutanoate [c0sr]
   Genes: fig|6666666.1104745.peg.1742

29. D gluconate transport via proton symport reversible
   GLCN [extracellular space] + H+ [extracellular space] <=> GLCN [c0sr] + H+ [c0sr]
   Genes: fig|6666666.1104745.peg.2706

30. Ammonia transport via diffusion
   NH3 [extracellular space] <=> NH3 [c0sr]
   Genes: fig|6666666.1104745.peg.104

31. NMN permease
   Nicotinamide ribonucleotide [extracellular space] <=> Nicotinamide ribonucleotide [c0sr]
   Genes: fig|6666666.1104745.peg.2952

32. nonpolar amino acid transporting ATPase, EC 3.6.3.22
   L-Methionine [extracellular space] + H2O [c0sr] + ATP [c0sr] => ADP [c0sr] + Phosphate [c0sr] + L-Methionine [c0sr] + H+ [c0sr]
   Genes: (fig|6666666.1104745.peg.1770 or fig|6666666.1104745.peg.1311) and (fig|6666666.1104745.peg.1313 or fig|6666666.1104745.peg.1769) and unknown gene

33. cytochrome oxidase bo3 (ubiquinol-8: 2.5 protons)
   0.5 O2 [c0sr] + 2.5 H+ [c0sr] + Ubiquinol-8 [c0sr] => H2O [c0sr] + 2.5 H+ [extracellular space] + Ubiquinone-8 [c0sr]
   Genes: ((fig|6666666.1104745.peg.1751) and (fig|6666666.1104745.peg.1752)) or (unknown gene and (fig|6666666.1104745.peg.1578) and unknown genes and (fig|6666666.1104745.peg.1750) and unknown genes

34. Pantothenate sodium symporter
   PAN [extracellular space] + Na+ [extracellular space] <=> PAN [c0sr] + Na+ [c0sr]
   Genes: fig|6666666.1104745.peg.1916

35. D-xylose transport in via proton symport
   Xylose [extracellular space] + H+ [extracellular space] <=> H+ [c0sr] + Xylose [c0sr]
   Genes: fig|6666666.1104745.peg.1987

36. D methionine transport via ABC system, EC 7.4.2.j
   D-Methionine [extracellular space] + H2O [c0sr] + ATP [c0sr] => D-Methionine [c0sr] + ADP [c0sr] + Phosphate [c0sr] + H+ [c0sr]
   Genes: (fig|6666666.1104745.peg.1770 or fig|6666666.1104745.peg.1311) and (fig|6666666.1104745.peg.1313 or fig|6666666.1104745.peg.1769) and unknown gene

37. Aspartate-H+ symport
   L-Aspartate [extracellular space] + H+ [extracellular space] <=> L-Aspartate [c0sr] + H+ [c0sr]
   Genes: unknown gene and (fig|6666666.1104745.peg.2548)

38. L-alanine transport in via proton symport
   L-Alanine [extracellular space] + H+ [extracellular space] <=> L-Alanine [c0sr] + H+ [c0sr]
   Genes: fig|6666666.1104745.peg.2549

39. Xanthine ion-coupled transport, EC 2.A.40.-.-
   XAN [extracellular space] + H+ [extracellular space] <=> XAN [c0sr] + H+ [c0sr]
   Genes: fig|6666666.1104745.peg.2647

40. NADH dehydrogenase (ubiquinone-8 & 3.5 protons), EC 1.6.5.3
   NADH [c0sr] + 4.5 H+ [c0sr] + Ubiquinone-8 [c0sr] <=> NAD [c0sr] + 3.5 H+ [extracellular space] + Ubiquinol-8 [c0sr]
   Genes: unknown gene and (fig|6666666.1104745.peg.23) and unknown gene and (fig|6666666.1104745.peg.24) and unknown genes

41. L-asparagine transport in via proton symport
   L-Asparagine [extracellular space] + H+ [extracellular space] <=> L-Asparagine [c0sr] + H+ [c0sr]
   Genes: fig|6666666.1104745.peg.2548

42. ATP phosphohydrolase vitamin B12 importing, EC 3.6.3.33
   Vitamin B12r [extracellular space] + H2O [c0sr] + ATP [c0sr] => Vitamin B12r [c0sr] + ADP [c0sr] + Phosphate [c0sr] + H+ [c0sr]
   Genes: unknown genes and (fig|6666666.1104745.peg.2416)

43. D alanine transport via proton symport, EC 2.A.3.1.-
   D-Alanine [extracellular space] + H+ [extracellular space] <=> D-Alanine [c0sr] + H+ [c0sr]
   Genes: fig|6666666.1104745.peg.2549

44. D-galactose transport in via proton symport
   Galactose [extracellular space] + H+ [extracellular space] <=> H+ [c0sr] + Galactose [c0sr]
   Genes: fig|6666666.1104745.peg.1987 or fig|6666666.1104745.peg.820 or fig|6666666.1104745.peg.859 or fig|6666666.1104745.peg.2095

45. Na+/malate symporter
   L-Malate [extracellular space] + Na+ [extracellular space] <=> L-Malate [c0sr] + Na+ [c0sr]
   Genes: fig|6666666.1104745.peg.1792

46. Maltose permease MAL31, EC 2.A.56.-.-
   H+ [extracellular space] + L-Malate [extracellular space] <=> H+ [c0sr] + L-Malate [c0sr]
   Genes: fig|6666666.1104745.peg.2548 or fig|6666666.1104745.peg.1792

47. Inorganic phosphate transporter, EC 2.A.20.-.-
   Phosphate [extracellular space] + H+ [extracellular space] => Phosphate [c0sr] + H+ [c0sr]
   Genes: fig|6666666.1104745.peg.2551

48. ZN2t4
   Zn2+ [c0sr] + K+ [extracellular space] + H+ [extracellular space] <=> Zn2+ [extracellular space] + K+ [c0sr] + H+ [c0sr]
   Genes: fig|6666666.1104745.peg.1402

49. zinc transport via ABC system, EC 3.A.1.15.-, 7.2.2.s
   H2O [c0lr] + ATP [c0lr] + Zn2+ [extracellular space] => Zn2+ [c0lr] + ADP [c0lr] + Phosphate [c0lr] + H+ [c0lr]
   Genes: unknown genes and (fig|6666666.1104740.peg.147)

50. L-tryptophan transport in via proton symport, EC 2.A.3.1.-
   L-Tryptophan [extracellular space] + H+ [extracellular space] <=> L-Tryptophan [c0sr] + H+ [c0sr]
   Genes: fig|6666666.1104745.peg.2698

51. sulfate transporting ATPase, EC 3.6.3.25
   Sulfate [extracellular space] + H2O [c0sr] + ATP [c0sr] => ADP [c0sr] + Phosphate [c0sr] + Sulfate [c0sr] + H+ [c0sr]
   Genes: (fig|6666666.1104745.peg.1305) and (fig|6666666.1104745.peg.1306) and (fig|6666666.1104745.peg.1302) and (fig|6666666.1104745.peg.1301)

52. ATP phosphohydrolase ferric ion transporting, EC 3.6.3.30, 7.2.2.e
   fe3 [extracellular space] + H2O [c0sr] + ATP [c0sr] => fe3 [c0sr] + ADP [c0sr] + Phosphate [c0sr] + H+ [c0sr]
   Genes: unknown gene

53. Proton sodium antiport
   H+ [c0sr] + Na+ [extracellular space] <=> H+ [extracellular space] + Na+ [c0sr]
   Genes: fig|6666666.1104745.peg.1549 or ((fig|6666666.1104745.peg.1549) and unknown gene)

54. Nitrate reductase (Menaquinol-8)
   Nitrate [c0sr] + 2 H+ [c0sr] + Menaquinol 8 [c0sr] <=> H2O [c0sr] + 2 H+ [extracellular space] + Nitrite [c0sr] + Menaquinone 8 [c0sr]
   Genes: (fig|6666666.1104745.peg.1563) and (fig|6666666.1104745.peg.1562) and (fig|6666666.1104745.peg.1565) and (fig|6666666.1104745.peg.1564)

55. cobalt transport in/out via permease (no H+)
   Co2+ [c0sr] <=> Co2+ [extracellular space]
   Genes: fig|6666666.1104745.peg.1431

56. cobalt transport in/out via permease (no H+)
   Co2+ [c0lr] <=> Co2+ [extracellular space]
   Genes: fig|6666666.1104740.peg.1951

57. Nitrate reductase (Ubiquinol-8), EC 1.7.99.4
   2 H+ [c0sr] + Nitrate [c0sr] + Ubiquinol-8 [c0sr] => H2O [c0sr] + 2 H+ [extracellular space] + Nitrite [c0sr] + Ubiquinone-8 [c0sr]
   Genes: (fig|6666666.1104745.peg.1565) and (fig|6666666.1104745.peg.1562) and (fig|6666666.1104745.peg.1563) and (fig|6666666.1104745.peg.1564)

58. L-methionine S-oxide transport via ABC system
   L-Methionine S-oxide [extracellular space] + H2O [c0sr] + ATP [c0sr] => ADP [c0sr] + Phosphate [c0sr] + H+ [c0sr] + L-Methionine S-oxide [c0sr]
   Genes: (fig|6666666.1104745.peg.1769 or fig|6666666.1104745.peg.1313) and (fig|6666666.1104745.peg.1770 or fig|6666666.1104745.peg.1311) and unknown gene

59. Transport of a ketoglutarate extracellular, EC 2.A.1.6.-
   2-Oxoglutarate [extracellular space] + H+ [extracellular space] <=> 2-Oxoglutarate [c0sr] + H+ [c0sr]
   Genes: fig|6666666.1104745.peg.1792

60. Mercury (Hg+2) ABC transporter
   Hg2+ [c0sr] + H2O [c0sr] + ATP [c0sr] => Hg2+ [extracellular space] + ADP [c0sr] + Phosphate [c0sr] + H+ [c0sr]
   Genes: fig|6666666.1104745.peg.2466 or fig|6666666.1104745.peg.2805 or fig|6666666.1104745.peg.2233 or fig|6666666.1104745.peg.927 or fig|6666666.1104745.peg.1025 or fig|6666666.1104745.peg.2806

61. D glucose transport via PEP Pyr PTS
   D-Glucose [extracellular space] + Phosphoenolpyruvate [c0sr] => Pyruvate [c0sr] + D-glucose-6-phosphate [c0sr]
   Genes: unknown genes and (fig|6666666.1104745.peg.1798) and unknown gene Closed in the default model.

62. cytochrome oxidase bd (menaquinol-8: 2 protons)
   0.5 O2 [c0sr] + 2 H+ [c0sr] + Menaquinol 8 [c0sr] => H2O [c0sr] + 2 H+ [extracellular space] + Menaquinone 8 [c0sr]
   Genes: fig|6666666.1104745.peg.1752 or fig|6666666.1104745.peg.1751 or fig|6666666.1104745.peg.1578

63. Hypoxanthine ion-coupled transport
   HYXN [extracellular space] + H+ [extracellular space] <=> H+ [c0sr] + HYXN [c0sr]
   Genes: fig|6666666.1104745.peg.1508 or fig|6666666.1104745.peg.1926

64. thiosulfate transport via ABC system, EC 3.6.3.25, 7.3.2.d
   H2S2O3 [extracellular space] + H2O [c0sr] + ATP [c0sr] => ADP [c0sr] + Phosphate [c0sr] + H+ [c0sr] + H2S2O3 [c0sr]
   Genes: fig|6666666.1104745.peg.1306 or fig|6666666.1104745.peg.1301

65. TYRt6, EC 2.A.3.1.-
   L-Tyrosine [extracellular space] + H+ [extracellular space] <=> H+ [c0sr] + L-Tyrosine [c0sr]
   Genes: fig|6666666.1104745.peg.2698

66. Biotin ABC transporter
   BIOT [extracellular space] + H2O [c0sr] + ATP [c0sr] => ADP [c0sr] + Phosphate [c0sr] + H+ [c0sr] + BIOT [c0sr]
   Genes: fig|6666666.1104745.peg.981 or fig|6666666.1104745.peg.2445

67. potassium transport out via proton antiport, EC 2.A.37.-.-
   H+ [extracellular space] + K+ [c0sr] <=> H+ [c0sr] + K+ [extracellular space]
   Genes: fig|6666666.1104745.peg.1418

68. O2 transport via diffusion
   O2 [extracellular space] => O2 [c0sr]
   Genes: unknown gene Closed in the default model.

69. Vitamin ABC transport
   Vitamin B12 [extracellular space] + H2O [c0sr] + ATP [c0sr] => Vitamin B12 [c0sr] + ADP [c0sr] + Phosphate [c0sr] + H+ [c0sr]
   Genes: unknown genes and (fig|6666666.1104745.peg.2416)

70. Uracil permease, EC 2.A.40.-.-
   Uracil [extracellular space] + H+ [extracellular space] <=> H+ [c0sr] + Uracil [c0sr]
   Genes: fig|6666666.1104745.peg.2555

71. Potassium uptake, EC 1.A.1.-.-
   K+ [extracellular space] <=> K+ [c0sr]
   Genes: fig|6666666.1104745.peg.2580

72. PHEt6, EC 2.A.3.1.-
   L-Phenylalanine [extracellular space] + H+ [extracellular space] <=> L-Phenylalanine [c0sr] + H+ [c0sr]
   Genes: (fig|6666666.1104745.peg.2698) and unknown gene

73. cellobiose transport via PEP:Pyr PTS
   CELB [extracellular space] + Phosphoenolpyruvate [c0sr] => Pyruvate [c0sr] + cellobiose 6-phoshate [c0sr]
   Genes: ((fig|6666666.1104745.peg.2229) and (fig|6666666.1104745.peg.2231 or fig|6666666.1104745.peg.2227)) or fig|6666666.1104745.peg.2228 Closed in the default model.

74. L lysine transport out via proton antiport reversible
   L-Lysine [c0sr] + H+ [extracellular space] <=> L-Lysine [extracellular space] + H+ [c0sr]
   Genes: fig|6666666.1104745.peg.671

75. L-lysine reversible transport via proton symport
   L-Lysine [extracellular space] + H+ [extracellular space] <=> L-Lysine [c0lr] + H+ [c0lr]
   Genes: fig|6666666.1104740.peg.397

76. CO2 transporter via diffusion
   CO2 [extracellular space] => CO2 [c0sr]
   Genes: unknown gene

77. oxidized glutathione irreversible uniport
   Oxidized glutathione [extracellular space] => Oxidized glutathione [c0sr]
   Genes: unknown gene

78. manganese transport in via proton symport, EC 2.A.55.-.-
   Mn2+ [extracellular space] + H+ [extracellular space] => Mn2+ [c0sr] + H+ [c0sr]
   Genes: unknown gene

79. dTTP reversible uniport
   TTP [extracellular space] <=> TTP [c0sr]
   Genes: unknown gene

80. chlorideion transport out via diffusion
   Cl- [extracellular space] => Cl- [c0sr]
   Genes: unknown gene

81. Octadecanoate transport via proton symport
   ocdca [extracellular space] + H+ [extracellular space] => ocdca [c0sr] + H+ [c0sr]
   Genes: unknown gene

82. Branched chain amino acid:H+ symporter (Isoleucine)
   L-Isoleucine [extracellular space] + H+ [extracellular space] => L-Isoleucine [c0sr] + H+ [c0sr]
   Genes: unknown gene

83. Heme transport via ABC system
   Heme [c0sr] + H+ [c0sr] + Phosphate [c0sr] + ADP [c0sr] => Heme [extracellular space] + H2O [c0sr] + ATP [c0sr]
   Genes: unknown gene

84. Heme transport via ABC system
   ATP [c0lr] + Heme [extracellular space] + H2O [c0lr] => Heme [c0lr] + ADP [c0lr] + H+ [c0lr] + Phosphate [c0lr]
   Genes: unknown gene Closed in the default model.

85. Thiamine transporter
   Thiamin [extracellular space] + H+ [extracellular space] => Thiamin [c0sr] + H+ [c0sr]
   Genes: unknown gene

86. spermidine transport via ABC system, EC 3.6.3.31
   Spermidine [extracellular space] + H2O [c0sr] + ATP [c0sr] => ADP [c0sr] + H+ [c0sr] + Spermidine [c0sr] + Phosphate [c0sr]
   Genes: unknown gene

87. Menaquinone transport
   Menaquinone 7 [extracellular space] <=> Menaquinone 7 [c0sr]
   Genes: unknown gene

88. folate transport via proton simport
   Folate [extracellular space] + H+ [extracellular space] => H+ [c0sr] + Folate [c0sr]
   Genes: unknown gene

89. Tetradecanoate transport via proton symport
   Myristic acid [extracellular space] + H+ [extracellular space] <=> Myristic acid [c0sr] + H+ [c0sr]
   Genes: unknown gene

90. calcium transport in/out via proton antiporter, EC 2.A.19.-.-
   Ca2+ [extracellular space] + H+ [c0sr] => Ca2+ [c0sr] + H+ [extracellular space]
   Genes: unknown gene

91. rxn Fe TRANS 2
   Fe2+ [extracellular space] <=> Fe2+ [c0sr]

92. rxn N2 TRANS 2
   N2 [extracellular space] <=> N2 [c0sr]

93. L-methionine R-oxide transport via ABC system
   H2O [c0lr] + ATP [c0lr] + L-methionine R-oxide [extracellular space] => L-methionine R-oxide [c0lr] + ADP [c0lr] + Phosphate [c0lr] + H+ [c0lr]
   Genes: (fig|6666666.1104740.peg.697 or fig|6666666.1104740.peg.436) and (fig|6666666.1104740.peg.434 or fig|6666666.1104740.peg.698) and unknown gene

94. Lead (Pb+2) ABC transporter
   Pb [c0lr] + H2O [c0lr] + ATP [c0lr] => ADP [c0lr] + Phosphate [c0lr] + H+ [c0lr] + Pb [extracellular space]
   Genes: fig|6666666.1104740.peg.342 or fig|6666666.1104740.peg.1180 or fig|6666666.1104740.peg.1206 or fig|6666666.1104740.peg.1382

95. glycine transport in/out via proton symport, EC 2.A.3.1.-
   Glycine [extracellular space] + H+ [extracellular space] <=> Glycine [c0lr] + H+ [c0lr]
   Genes: fig|6666666.1104740.peg.1874 or fig|6666666.1104740.peg.1008 or fig|6666666.1104740.peg.1492 or fig|6666666.1104740.peg.912 or fig|6666666.1104740.peg.1875

96. salicin transport via PEP:Pyr PTS
   Phosphoenolpyruvate [c0lr] + Salicin [extracellular space] <=> Salicin-6P [c0lr] + Pyruvate [c0lr]
   Genes: unknown genes and (fig|6666666.1104740.peg.1959) and unknown genes

97. D-glucosamine transport via PEP:Pyr PTS
   Phosphoenolpyruvate [c0lr] + GLUM [extracellular space] <=> D-Glucosamine phosphate [c0lr] + Pyruvate [c0lr]
   Genes: (fig|6666666.1104740.peg.1959) and unknown gene

98. D-fructose transport via PEP:Pyr PTS
   Phosphoenolpyruvate [c0lr] + D-Fructose [extracellular space] <=> D-fructose-1-phosphate [c0lr] + Pyruvate [c0lr]
   Genes: (fig|6666666.1104740.peg.1694) and (fig|6666666.1104740.peg.1959) and (fig|6666666.1104740.peg.1694) and (fig|6666666.1104740.peg.1694) and unknown gene

99. mannitol transport via PEP:Pyr PTS
   Phosphoenolpyruvate [c0lr] + D-Mannitol [extracellular space] <=> D-mannitol-1-phosphate [c0lr] + Pyruvate [c0lr]
   Genes: unknown genes and (fig|6666666.1104740.peg.1959) and unknown genes

100. maltose transport via PEP:Pyr PTS
   Phosphoenolpyruvate [c0lr] + Maltose [extracellular space] <=> maltose-6-phosphate [c0lr] + Pyruvate [c0lr]
   Genes: (fig|6666666.1104740.peg.1959) and unknown gene and (fig|6666666.1104740.peg.174) and (fig|6666666.1104740.peg.174)

101. sucrose transport via PEP:Pyr PTS
   Phosphoenolpyruvate [c0lr] + Sucrose [extracellular space] <=> 6-Phosphosucrose [c0lr] + Pyruvate [c0lr]
   Genes: (fig|6666666.1104740.peg.170) and (fig|6666666.1104740.peg.1959) and (fig|6666666.1104740.peg.170) and unknown gene

102. Galactitol transport via PEP:Pyr PTS
   Phosphoenolpyruvate [c0lr] + Dulcose [extracellular space] <=> Galactitol 1-phosphate [c0lr] + Pyruvate [c0lr]
   Genes: unknown genes and (fig|6666666.1104740.peg.1959) and unknown gene

103. N-Acetyl-D-glucosamine transport via PEP:Pyr PTS
   Phosphoenolpyruvate [c0lr] + N-Acetyl-D-glucosamine [extracellular space] <=> Pyruvate [c0lr] + N-Acetyl-D-glucosamine 6-phosphate [c0lr]
   Genes: unknown gene and (fig|6666666.1104740.peg.1959) and unknown genes

104. arbutin transport via PEP:Pyr PTS
   Phosphoenolpyruvate [c0lr] + Ursin [extracellular space] <=> Arbutin-6P [c0lr] + Pyruvate [c0lr]
   Genes: unknown genes and (fig|6666666.1104740.peg.1959) and unknown genes

105. D-sorbitol transport via PEP:Pyr PTS
   Phosphoenolpyruvate [c0lr] + Sorbitol [extracellular space] <=> Sorbitol 6-phosphate [c0lr] + Pyruvate [c0lr]
   Genes: unknown genes and (fig|6666666.1104740.peg.1959) and unknown gene and (fig|6666666.1104740.peg.1862)

106. D-mannose transport via PEP:Pyr PTS
   Phosphoenolpyruvate [c0lr] + D-Mannose [extracellular space] <=> D-mannose-6-phosphate [c0lr] + Pyruvate [c0lr]
   Genes: fig|6666666.1104740.peg.1757 or (unknown gene and (fig|6666666.1104740.peg.1959) and (fig|6666666.1104740.peg.1756) and (fig|6666666.1104740.peg.1755 or fig|6666666.1104740.peg.1753 or fig|6666666.1104740.peg.1754) and (fig|6666666.1104740.peg.1755 or fig|6666666.1104740.peg.1754))

107. trehalose transport via PEP:Pyr PTS
   Phosphoenolpyruvate [c0lr] + TRHL [extracellular space] <=> Trehalose 6-phosphate [c0lr] + Pyruvate [c0lr]
   Genes: unknown genes and (fig|6666666.1104740.peg.1959) and unknown gene

108. Cadmium translocating P type ATPase, EC 3.6.3.3, 3.6.3.46, 3.A.3.-.-
   Cd2+ [c0lr] + H2O [c0lr] + ATP [c0lr] => ADP [c0lr] + Phosphate [c0lr] + H+ [c0lr] + Cd2+ [extracellular space]
   Genes: fig|6666666.1104740.peg.1180 or fig|6666666.1104740.peg.342 or fig|6666666.1104740.peg.1382 or fig|6666666.1104740.peg.1206

109. ATP phosphohydrolase glycerol 3 phosphate importing, EC 3.6.3.20, 7.6.2.j
   Glycerol-3-phosphate [extracellular space] + H2O [c0lr] + ATP [c0lr] => ADP [c0lr] + Phosphate [c0lr] + H+ [c0lr] + Glycerol-3-phosphate [c0lr]
   Genes: fig|6666666.1104740.peg.428 or fig|6666666.1104740.peg.429

110. H2Ot5
   H2O [c0lr] <=> H2O [extracellular space]
   Genes: unknown gene

111. Ammonia transport via diffusion
   NH3 [extracellular space] <=> NH3 [c0lr]
   Genes: fig|6666666.1104740.peg.1935

112. arginine/ornithine antiporter
   L-Arginine [extracellular space] + Ornithine [c0lr] <=> Ornithine [extracellular space] + L-Arginine [c0lr]
   Genes: fig|6666666.1104740.peg.1427 or fig|6666666.1104740.peg.1428

113. phosphate transporting ATPase, EC 3.6.3.27, 3.A.1.7.-, 7.3.2.1
   H2O [c0lr] + ATP [c0lr] + Phosphate [extracellular space] => ADP [c0lr] + 2 Phosphate [c0lr] + H+ [c0lr]
   Genes: unknown gene and (fig|6666666.1104740.peg.1887) and unknown genes Closed in the default model.

114. nonpolar amino acid transporting ATPase, EC 3.6.3.22
   H2O [c0lr] + ATP [c0lr] + L-Methionine [extracellular space] => L-Methionine [c0lr] + ADP [c0lr] + Phosphate [c0lr] + H+ [c0lr]
   Genes: (fig|6666666.1104740.peg.698 or fig|6666666.1104740.peg.434) and unknown gene and (fig|6666666.1104740.peg.697 or fig|6666666.1104740.peg.436)

115. D serine transport via proton symport, EC 2.A.3.1.-
   D-Serine [extracellular space] + H+ [extracellular space] <=> D-Serine [c0lr] + H+ [c0lr]
   Genes: fig|6666666.1104740.peg.1492 or fig|6666666.1104740.peg.912 or fig|6666666.1104740.peg.1008 or fig|6666666.1104740.peg.1875 or fig|6666666.1104740.peg.1874

116. SERt2, EC 2.A.42.-.-
   L-Serine [extracellular space] + H+ [extracellular space] <=> L-Serine [c0lr] + H+ [c0lr]
   Genes: fig|6666666.1104740.peg.1874 or fig|6666666.1104740.peg.1492 or fig|6666666.1104740.peg.1008 or fig|6666666.1104740.peg.912 or fig|6666666.1104740.peg.1875

117. D methionine transport via ABC system, EC 7.4.2.j
   H2O [c0lr] + ATP [c0lr] + D-Methionine [extracellular space] => D-Methionine [c0lr] + ADP [c0lr] + Phosphate [c0lr] + H+ [c0lr]
   Genes: unknown gene and (fig|6666666.1104740.peg.434 or fig|6666666.1104740.peg.698) and (fig|6666666.1104740.peg.436 or fig|6666666.1104740.peg.697)

118. Xanthine ion-coupled transport, EC 2.A.40.-.-
   H+ [extracellular space] + XAN [extracellular space] <=> H+ [c0lr] + XAN [c0lr]
   Genes: fig|6666666.1104740.peg.1191

119. allantoin transport in via proton symport
   Allantoin [extracellular space] + H+ [extracellular space] <=> Allantoin [c0lr] + H+ [c0lr]
   Genes: fig|6666666.1104740.peg.568

120. riboflavin transport in via proton symport
   Riboflavin [extracellular space] + H+ [extracellular space] <=> H+ [c0lr] + Riboflavin [c0lr]
   Genes: fig|6666666.1104740.peg.866

121. D alanine transport via proton symport, EC 2.A.3.1.-
   H+ [extracellular space] + D-Alanine [extracellular space] <=> H+ [c0lr] + D-Alanine [c0lr]
   Genes: fig|6666666.1104740.peg.1875 or fig|6666666.1104740.peg.1008 or fig|6666666.1104740.peg.1492 or fig|6666666.1104740.peg.912 or fig|6666666.1104740.peg.1874 or (unknown gene and (fig|6666666.1104740.peg.1875 or fig|6666666.1104740.peg.1008 or fig|6666666.1104740.peg.1492 or fig|6666666.1104740.peg.912 or fig|6666666.1104740.peg.1874))

122. cytosine transport in via proton symport
   Cytosine [extracellular space] + H+ [extracellular space] <=> H+ [c0lr] + Cytosine [c0lr]
   Genes: fig|6666666.1104740.peg.568

123. Thiamine transporter
   H+ [extracellular space] + Thiamin [extracellular space] <=> Thiamin [c0lr] + H+ [c0lr]
   Genes: fig|6666666.1104740.peg.568

124. ATP phosphohydrolase ferric ion transporting, EC 3.6.3.30, 7.2.2.e
   H2O [c0lr] + ATP [c0lr] + fe3 [extracellular space] => fe3 [c0lr] + ADP [c0lr] + Phosphate [c0lr] + H+ [c0lr]
   Genes: unknown gene

125. Proton sodium antiport
   H+ [c0lr] + Na+ [extracellular space] <=> Na+ [c0lr] + H+ [extracellular space]
   Genes: fig|6666666.1104740.peg.97

126. manganese transport in via proton symport, EC 2.A.55.-.-
   Mn2+ [extracellular space] + H+ [extracellular space] => Mn2+ [c0lr] + H+ [c0lr]
   Genes: fig|6666666.1104740.peg.865

127. L-methionine S-oxide transport via ABC system
   H2O [c0lr] + ATP [c0lr] + L-Methionine S-oxide [extracellular space] => L-Methionine S-oxide [c0lr] + ADP [c0lr] + Phosphate [c0lr] + H+ [c0lr]
   Genes: (fig|6666666.1104740.peg.697 or fig|6666666.1104740.peg.436) and (fig|6666666.1104740.peg.698 or fig|6666666.1104740.peg.434) and unknown gene

128. Mercury (Hg+2) ABC transporter
   Hg2+ [c0lr] + H2O [c0lr] + ATP [c0lr] => ADP [c0lr] + Phosphate [c0lr] + H+ [c0lr] + Hg2+ [extracellular space]
   Genes: fig|6666666.1104740.peg.1206 or fig|6666666.1104740.peg.1382 or fig|6666666.1104740.peg.342 or fig|6666666.1104740.peg.1180

129. D glucose transport via PEP Pyr PTS
   D-Glucose [extracellular space] + Phosphoenolpyruvate [c0lr] => Pyruvate [c0lr] + D-glucose-6-phosphate [c0lr]
   Genes: unknown genes and (fig|6666666.1104740.peg.1959) and unknown gene) or ((fig|6666666.1104740.peg.174) and (fig|6666666.1104740.peg.174)) Closed in the default model.

130. Hypoxanthine ion-coupled transport
   H+ [extracellular space] + HYXN [extracellular space] <=> H+ [c0lr] + HYXN [c0lr]
   Genes: fig|6666666.1104740.peg.561

131. Biotin ABC transporter
   H2O [c0lr] + ATP [c0lr] + BIOT [extracellular space] => BIOT [c0lr] + ADP [c0lr] + Phosphate [c0lr] + H+ [c0lr]
   Genes: fig|6666666.1104740.peg.69

132. O2 transport via diffusion
   O2 [extracellular space] <=> O2 [c0lr]
   Genes: unknown gene

133. Uracil permease, EC 2.A.40.-.-
   H+ [extracellular space] + Uracil [extracellular space] <=> H+ [c0lr] + Uracil [c0lr]
   Genes: fig|6666666.1104740.peg.568

134. Potassium uptake, EC 1.A.1.-.-
   K+ [extracellular space] <=> K+ [c0lr]
   Genes: fig|6666666.1104740.peg.932

135. thiamine transport via ABC system, EC 7.6.2.p
   H2O [c0lr] + ATP [c0lr] + Thiamin [extracellular space] => ADP [c0lr] + Phosphate [c0lr] + H+ [c0lr] + Thiamin [c0lr]
   Genes: (fig|6666666.1104740.peg.1799) and (fig|6666666.1104740.peg.1800) and unknown gene

136. cellobiose transport via PEP:Pyr PTS
   Phosphoenolpyruvate [c0lr] + CELB [extracellular space] => Pyruvate [c0lr] + cellobiose 6-phoshate [c0lr]
   Genes: ((fig|6666666.1104740.peg.404 or fig|6666666.1104740.peg.374) and (fig|6666666.1104740.peg.372 or fig|6666666.1104740.peg.1521)) or fig|6666666.1104740.peg.403 or fig|6666666.1104740.peg.373 Closed in the default model.

137. CO2 transporter via diffusion
   CO2 [extracellular space] <=> CO2 [c0lr]
   Genes: unknown gene

138. oligopeptide transporting ATPase, EC 3.6.3.23, 3.A.1.5.-
   Cys-Gly [extracellular space] + H2O [c0lr] + ATP [c0lr] => Phosphate [c0lr] + Cys-Gly [c0lr] + H+ [c0lr] + ADP [c0lr]
   Genes: unknown gene

139. folate transport via proton simport
   H+ [extracellular space] + Folate [extracellular space] => H+ [c0lr] + Folate [c0lr]
   Genes: unknown gene

140. chlorideion transport out via diffusion
   Cl- [extracellular space] => Cl- [c0lr]
   Genes: unknown gene

141. Gly-Leu ABC transporters, EC 3.A.1.5.-
   Gly-Leu [extracellular space] + ATP [c0lr] + H2O [c0lr] => Gly-Leu [c0lr] + Phosphate [c0lr] + H+ [c0lr] + ADP [c0lr]
   Genes: unknown gene

142. CoA transporter
   CoA [extracellular space] => CoA [c0lr]
   Genes: unknown gene

143. oxidized glutathione irreversible uniport
   Oxidized glutathione [extracellular space] => Oxidized glutathione [c0lr]
   Genes: unknown gene

144. L-valine transport in via proton symport
   L-Valine [extracellular space] + H+ [extracellular space] => L-Valine [c0lr] + H+ [c0lr]
   Genes: unknown gene

145. calcium transport in/out via proton antiporter, EC 2.A.19.-.-
   Ca2+ [extracellular space] => Ca2+ [c0lr]
   Genes: unknown gene

146. Branched chain amino acid:H+ symporter (Isoleucine)
   L-Isoleucine [extracellular space] + H+ [extracellular space] => H+ [c0lr] + L-Isoleucine [c0lr]
   Genes: unknown gene

147. L-tryptophan transport in via proton symport, EC 2.A.3.1.-
   L-Tryptophan [extracellular space] + H+ [extracellular space] => L-Tryptophan [c0lr] + H+ [c0lr]
   Genes: unknown gene

148. Menaquinone transport
   Menaquinone 7 [extracellular space] => Menaquinone 7 [c0lr]
   Genes: unknown gene

149. sulfate transport in via proton symport, EC 2.A.53.-.-
   Sulfate [extracellular space] + H+ [extracellular space] => Sulfate [c0lr] + H+ [c0lr]
   Genes: unknown gene

150. Gly-Phe ABC transporters, EC 3.A.1.5.-
   Gly-Phe [extracellular space] + H2O [c0lr] + ATP [c0lr] => ADP [c0lr] + H+ [c0lr] + Phosphate [c0lr] + Gly-Phe [c0lr]
   Genes: unknown gene

151. spermidine transport via ABC system, EC 3.6.3.31
   H2O [c0lr] + ATP [c0lr] + Spermidine [extracellular space] => Spermidine [c0lr] + ADP [c0lr] + H+ [c0lr] + Phosphate [c0lr]
   Genes: unknown gene

152. TYRt6, EC 2.A.3.1.-
   H+ [extracellular space] + L-Tyrosine [extracellular space] => H+ [c0lr] + L-Tyrosine [c0lr]
   Genes: unknown gene

153. NADH dehydrogenase (demethylmenaquinone-8 & 2.8 protons), EC 1.6.5.3
   NAD [c0lr] + 2.8 H+ [extracellular space] + 2-Demethylmenaquinol 8 [c0lr] => 2-Demethylmenaquinone 8 [c0lr] + NADH [c0lr] + 3.8 H+ [c0lr]
   Genes: unknown gene

154. Octadecanoate transport via proton symport
   H+ [extracellular space] + ocdca [extracellular space] => H+ [c0lr] + ocdca [c0lr]
   Genes: unknown gene

155. rxn Glucose TRANS 2
   D-Glucose [extracellular space] <=> D-Glucose [c0lr]

156. rxn H2S TRANS 2
   H2S [extracellular space] <=> H2S [c0lr]

157. rxn cpd00009 TRANS 2
   Phosphate [extracellular space] <=> Phosphate [c0lr]

158. rxn N2 TRANS 2
   N2 [extracellular space] <=> N2 [c0lr]

159. rxn CELB TRANS 2
   CELB [extracellular space] => CELB [c0lr] Closed in the default model.

160. Community_biomass
   0.5 Biomass [c0lr] + 0.5 Biomass [c0sr] => Biomass [cytosol]

161. Copper transport via ABC system
   Cu2+ [extracellular space] + H2O [c0sr] + ATP [c0sr] => Cu2+ [c0sr] + ADP [c0sr] + Phosphate [c0sr] + H+ [c0sr]
   Genes: fig|6666666.1104745.peg.927 or fig|6666666.1104745.peg.1025 or fig|6666666.1104745.peg.2806 or fig|6666666.1104745.peg.2805 or fig|6666666.1104745.peg.2233 or fig|6666666.1104745.peg.2466

162. Copper transporting ATPase, EC 3.6.3.-, 3.6.3.4, 3.A.3.-.-
   H2O [c0sr] + ATP [c0sr] + Cu2+ [c0sr] => ADP [c0sr] + Phosphate [c0sr] + Cu2+ [extracellular space] + H+ [c0sr]
   Genes: fig|6666666.1104745.peg.1025 or fig|6666666.1104745.peg.927 or fig|6666666.1104745.peg.2806 or fig|6666666.1104745.peg.2805 or fig|6666666.1104745.peg.2233 or fig|6666666.1104745.peg.2466

163. Copper transport via ABC system
   H2O [c0lr] + ATP [c0lr] + Cu2+ [extracellular space] => Cu2+ [c0lr] + ADP [c0lr] + Phosphate [c0lr] + H+ [c0lr]
   Genes: fig|6666666.1104740.peg.1382 or fig|6666666.1104740.peg.1206 or fig|6666666.1104740.peg.1180 or fig|6666666.1104740.peg.342

164. Copper transporting ATPase, EC 3.6.3.-, 3.6.3.4, 3.A.3.-.-
   H2O [c0lr] + ATP [c0lr] + Cu2+ [c0lr] => ADP [c0lr] + Phosphate [c0lr] + Cu2+ [extracellular space] + H+ [c0lr]
   Genes: fig|6666666.1104740.peg.1180 or fig|6666666.1104740.peg.342 or fig|6666666.1104740.peg.1382 or fig|6666666.1104740.peg.1206

165. Mg2 plus importing ATPase, EC 3.6.3.2, 7.2.2.m
   Mg [extracellular space] + H2O [c0sr] + ATP [c0sr] => Mg [c0sr] + ADP [c0sr] + Phosphate [c0sr] + H+ [c0sr]
   Genes: unknown gene

166. magnesium transport in/out via permease (no H+), EC 1.A.35.-.-
   Mg [c0sr] <=> Mg [extracellular space]
   Genes: fig|6666666.1104745.peg.1431

167. Mg2 plus importing ATPase, EC 3.6.3.2, 7.2.2.m
   H2O [c0lr] + ATP [c0lr] + Mg [extracellular space] => Mg [c0lr] + ADP [c0lr] + Phosphate [c0lr] + H+ [c0lr]
   Genes: unknown gene

168. magnesium transport in/out via permease (no H+), EC 1.A.35.-.-
   Mg [c0lr] <=> Mg [extracellular space]
   Genes: fig|6666666.1104740.peg.1951

Subsystem: Transport